Cardiolipin Biosynthesis CL(i-15:0/17:0/a-21:0/i-21:0) (SMP0691630)

Organism: Rattus norvegicus
Category: Metabolite Pathway / Metabolic
Propagated by homology from SMP0237722

Description:
Cardiolipin (CL) is an important component of the inner mitochondrial membrane where it constitutes about 20% of the total lipid composition. It is essential for the optimal function of numerous enzymes that are involved in mitochondrial energy metabolism (Wikipedia). Cardiolipin biosynthesis occurs mainly in the mitochondria, but there also exists an alternative synthesis route for CDP-diacylglycerol that takes place in the endoplasmic reticulum. This second route may supplement this pathway. All membrane-localized enzymes are coloured dark green in the image. First, dihydroxyacetone phosphate (or glycerone phosphate) from glycolysis is used by the cytosolic enzyme glycerol-3-phosphate dehydrogenase [NAD(+)] to synthesize sn-glycerol 3-phosphate. Second, the mitochondrial outer membrane enzyme glycerol-3-phosphate acyltransferase esterifies an acyl-group to the sn-1 position of sn-glycerol 3-phosphate to form 1-acyl-sn-glycerol 3-phosphate (lysophosphatidic acid or LPA). Third, the enzyme 1-acyl-sn-glycerol-3-phosphate acyltransferase converts LPA into phosphatidic acid (PA or 1,2-diacyl-sn-glycerol 3-phosphate) by esterifying an acyl-group to the sn-2 position of the glycerol backbone. PA is then transferred to the inner mitochondrial membrane to continue cardiolipin synthesis. Fourth, magnesium-dependent phosphatidate cytidylyltransferase catalyzes the conversion of PA into CDP-diacylglycerol. Fifth, CDP-diacylglycerol--glycerol-3-phosphate 3-phosphatidyltransferase synthesizes phosphatidylglycerophosphate (PGP). Sixth, phosphatidylglycerophosphatase and protein-tyrosine phosphatase dephosphorylates PGP to form phosphatidylglycerol (PG). Last, cardiolipin synthase catalyzes the synthesis of cardiolipin by transferring a phosphatidyl group from a second CDP-diacylglycerol to PG. It requires a divalent metal cation cofactor.

References:
PMID 15057822, PMID 22673903, PMID 15489334, PMID 15632090